Sulfur relay system - Yersinia pseudotuberculosis YPIII (serotype O:3)
KEGG pathway ypy04122
Organism: Yersinia pseudotuberculosis YPIII (serotype O:3) (Prokaryotes > Bacteria > Enterobacteria > Yersinia)
Genes are placed on KEGG's reference pathway by orthology. The organism may not use every step.
Class: Genetic Information Processing > Folding, sorting and degradation

Ubiquitin and ubiquitin-like proteins (Ubls) are signalling messengers that control many cellular functions, such as cell proliferation, apoptosis, and DNA repair. It is suggested that Ub-protein modification evolved from prokaryotic sulfurtransfer systems. Molybdenum cofactor (Moco) and thiamin are sulfur-containing cofactors whose biosynthesis includes a key sulfur transfer step that uses unique sulfur carrier proteins, MoaD and ThiS. Ubiquitin, MoaD, and ThiS are all structurally related proteins whose C-termini are activated through adenylation by homologous E1-like enzymes. s2T biosynthesis may share similar chemistry with Moco and thiamin synthesis. In Saccharomyces cerevisiae, Urm1 and Uba4 function as part of a ubl protein conjugation system, though they have sequence homology to bacterial sulfur-transfer enzymes and the ability to function in sulfur transfer.

Interactions and regulation (reference wiring, genes placed by orthology)
- YPK_2115 [iscS]/YPK_1276 [iscS] activates YPK_2866 [TST].
- YPK_2115 [iscS]/YPK_1276 [iscS] activates YPK_3986 [tusA].
- YPK_3986 [tusA] activates YPK_0272 [tusD].
- YPK_0272 [tusD] activates YPK_0273 [tusC] and YPK_2618 [tusE].
- YPK_2618 [tusE] activates YPK_1720 [mnmA] by binding.
- YPK_2920 [moaD] binds YPK_2579 [moeB].
- YPK_2920 [moaD] activates YPK_2919 [MOCS2B].
- YPK_2115 [iscS]/YPK_1276 [iscS] activates YPK_2579 [moeB].
- YPK_0274 [tusB] activates YPK_0273 [tusC].
- YPK_2115 [iscS]/YPK_1276 [iscS] activates YPK_3250 [thiI].
- YPK_3250 [thiI] binds YPK_0345 [thiF].
- YPK_0344 [thiS] activates YPK_0345 [thiF].

Genes
- YPK_2115: aminotransferase class V [K04487; EC 2.8.1.7]
- YPK_1276: cysteine desulfurase IscS [K04487; EC 2.8.1.7]
- YPK_2866: Rhodanese domain protein [K01011; EC 2.8.1.1, 2.8.1.2]
- YPK_3986: SirA family protein [K04085; EC 2.8.1.-]
- YPK_0274: sulfur relay protein TusB/DsrH [K07237]
- YPK_0273: sulfur relay protein TusC/DsrF [K07236]
- YPK_0272: sulfur relay protein TusD/DsrE [K07235; EC 2.8.1.-]
- YPK_2618: sulfur relay protein, TusE/DsrC/DsvC family [K11179; EC 2.8.1.-]
- YPK_1720: tRNA (5-methylaminomethyl-2-thiouridylate)-methyltransferase [K00566; EC 2.8.1.13]
- YPK_2919: molybdopterin biosynthesis MoaE protein [K03635; EC 2.8.1.12]
- YPK_2922: molybdenum cofactor biosynthesis protein A [K03639; EC 4.1.99.22]
- YPK_2920: molybdopterin converting factor, subunit 1 [K03636]
- YPK_2579: molybdopterin synthase sulfurylase MoeB [K21029; EC 2.7.7.80]
- YPK_2921: molybdenum cofactor biosynthesis protein C [K03637; EC 4.6.1.17]
- YPK_3598: molybdenum cofactor synthesis domain protein [K03831; EC 2.7.7.75]
- YPK_3250: thiamine biosynthesis/tRNA modification protein ThiI [K03151; EC 2.8.1.4]
- YPK_0344: thiamine biosynthesis protein ThiS [K03154]
- YPK_0345: UBA/THIF-type NAD/FAD binding protein [K03148; EC 2.7.7.73]
